Oscillatoria-nigro-viridis (paromita98/RECONSTRUCTION-OF-GENOME-SCALE-METABOLIC-MODEL): dTDP-4-O-demethyl-beta-L-noviose biosynthesis
Organism: an organism or community that the file does not name
3 reactions and 1 gene.

1. dTTP:alpha-D-glucose-1-phosphate thymidylyltransferase, EC 2.7.7.24
   Glucose-1-phosphate + TTP ⇌ PPi + dTDPglucose  (cytosol)
   KEGG R02328; MetaNetX MNXR99846

2. dTDPglucose 4,6-hydro-lyase, EC 4.2.1.46
   dTDPglucose → H2O + dTDP-4-oxo-6-deoxy-D-glucose  (cytosol)
   Genes: NC_019729_1_2158096_2157059
   KEGG R06513; MetaNetX MNXR104761

3. dTDP-4-dehydro-6-deoxy-D-glucose 3,5-epimerase, EC 5.1.3.13
   dTDP-4-oxo-6-deoxy-D-glucose ⇌ dTDP-4-oxo-L-rhamnose  (cytosol)
   KEGG R06514; MetaNetX MNXR104759